De Novo Triacylglycerol Biosynthesis TG(i-24:0/i-21:0/a-25:0) (SMP0043251, PW044155)

Organism: Homo sapiens
Category: Metabolic

Summary:
A triglyceride (TG, triacylglycerol, TAG, or triacylglyceride) is an ester derived from glycerol and three fatty acids. Triglycerides are the main constituents of body fat in humans and other animals, as well as vegetable fat. They are also present in the blood to enable the bidirectional transference of adipose fat and blood glucose from the liver, and are a major component of human skin oils. (Wikipedia) De novo biosynthesis of triglycerides is also known as the phosphatidic acid pathway, and it is mainly associated with the liver and adipose tissue. All membrane-localized enzymes are coloured dark green in the image. First, dihydroxyacetone phosphate (or glycerone phosphate) from glycolysis is used by the cytosolic enzyme glycerol-3-phosphate dehydrogenase [NAD(+)] to synthesize sn-glycerol 3-phosphate. Second, the mitochondrial outer membrane enzyme glycerol-3-phosphate acyltransferase esterifies an acyl-group to the sn-1 position of sn-glycerol 3-phosphate to form 1-acyl-sn-glycerol 3-phosphate (lysophosphatidic acid or LPA). The next three steps are localized to the endoplasmic reticulum membrane. The enzyme 1-acyl-sn-glycerol-3-phosphate acyltransferase converts LPA into phosphatidic acid (1,2-diacyl-sn-glycerol 3-phosphate) by esterifying an acyl-group to the sn-2 position of the glycerol backbone. Next, magnesium-dependent phosphatidate phosphatase catalyzes the conversion of phosphatidic acid into diacylglycerol. Last, the enzyme diacylglycerol O-acyltransferase synthesizes triacylglycerol from diacylglycerol and a fatty acyl-CoA.

Steps:
1. NADH + Dihydroxyacetone phosphate + Hydrogen Ion => NAD + Glycerol 3-phosphate; catalyst: Glycerol-3-phosphate dehydrogenase [NAD(+)], cytoplasmic (GPD1)
2. Isotetracosanoyl-CoA + Glycerol 3-phosphate => Coenzyme A + LPA(i-24:0/0:0); catalyst: Glycerol-3-phosphate acyltransferase 1, mitochondrial (GPAM)
3. Isoheneicosanoyl-CoA + LPA(i-24:0/0:0) => Coenzyme A + PA(i-24:0/i-21:0); catalyst: 1-acyl-sn-glycerol-3-phosphate acyltransferase alpha (AGPAT1)
4. PA(i-24:0/i-21:0) + Water => DG(i-24:0/i-21:0/0:0) + Phosphate; catalyst: Phosphatidate phosphatase LPIN1 (LPIN1)
5. Anteisopentacosanoyl-CoA + DG(i-24:0/i-21:0/0:0) => Coenzyme A + TG(i-24:0/i-21:0/a-25:0); catalyst: Diacylglycerol O-acyltransferase 1 (DGAT1)

Linked pathways:
Glycolysis via Dihydroxyacetone phosphate

Proteins:
Glycerol-3-phosphate acyltransferase 1, mitochondrial (GPAM, Q9HCL2); Glycerol-3-phosphate dehydrogenase [NAD(+)], cytoplasmic (GPD1, P21695); 1-acyl-sn-glycerol-3-phosphate acyltransferase alpha (AGPAT1, Q99943); Diacylglycerol O-acyltransferase 1 (DGAT1, O75907); Phosphatidate phosphatase LPIN1 (LPIN1, Q14693)

Metabolites:
Anteisopentacosanoyl-CoA; Coenzyme A; DG(i-24:0/i-21:0/0:0); Dihydroxyacetone phosphate; Glycerol 3-phosphate; Hydrogen Ion; Isoheneicosanoyl-CoA; Isotetracosanoyl-CoA; LPA(i-24:0/0:0); NAD; NADH; PA(i-24:0/i-21:0); Phosphate; TG(i-24:0/i-21:0/a-25:0); Water

References:
PMID 18238778, PMID 21873652, PMID 16214399, PMID 8944226, PMID 24549054, PMID 7772607, PMID 14702039, PMID 17974005